Caprolactam degradation - Methylobacterium sp. XJLW
KEGG pathway metx00930
Organism: Methylobacterium sp. XJLW (Prokaryotes > Bacteria > Alphaproteobacteria > Methylobacterium)
Derived from the reference map by orthology, which does not show that the pathway is active here.
Only part of this genome's gene assignments is listed here.
Class: Metabolism > Xenobiotics biodegradation and metabolism

Reactions:
epsilon-Caprolactone => 6-Hydroxyhexanoic acid. epsilon-Caprolactone + H2O <=> 6-Hydroxyhexanoic acid (R03751, EC 3.1.1.17). Catalysed by gluconolactonase: A3862_20225.
5-Carboxy-2-pentenoyl-CoA => (3S)-3-Hydroxyadipyl-CoA. 5-Carboxy-2-pentenoyl-CoA + H2O <=> (3S)-3-Hydroxyadipyl-CoA (R06942, EC 4.2.1.17). Catalysed by enoyl-CoA hydratase: A3862_12530; 3-hydroxyacyl-CoA dehydrogenase / enoyl-CoA hydratase / 3-hydroxybutyryl-CoA epimerase: A3862_02210.
(3S)-3-Hydroxyadipyl-CoA => 3-Oxoadipyl-CoA. (3S)-3-Hydroxyadipyl-CoA + NAD+ <=> 3-Oxoadipyl-CoA + NADH + H+ (R06941, EC 1.1.1.35). Catalysed by 3-hydroxyacyl-CoA dehydrogenase / enoyl-CoA hydratase / 3-hydroxybutyryl-CoA epimerase: A3862_02210.
Cyclohexyl isocyanide => N-Cyclohexylformamide. N-Cyclohexylformamide <=> Cyclohexyl isocyanide + H2O (R05771, EC 4.2.1.103). Catalysed by cyclohexyl-isocyanide hydratase: A3862_14490.
